AGORA2 Streptococcus intermedius BA1: Phenylalanine metabolism
Organism: Streptococcus intermedius BA1
13 reactions and 17 genes.

reaction | equation | compartment | EC | gene rule | PMID
3-deoxy-D-arabino-heptulosonate 7-phosphate synthetase | D-Erythrose 4-phosphate + Water + Phosphoenolpyruvate => 2-Dehydro-3-deoxy-D-arabino-heptonate 7-phosphate + hydrogenphosphate | cytosol | 4.1.2.15 | unknown gene and D593_RS07280 and unknown gene | -
3-dehydroquinate synthase | 2-Dehydro-3-deoxy-D-arabino-heptonate 7-phosphate => 3-Dehydroquinate + hydrogenphosphate | cytosol | 4.2.3.4 | D593_RS03375 or WP_009568403.1 | -
3-dehydroquinate dehydratase, irreversible | 3-Dehydroquinate => 3-Dehydroshikimate + Water | cytosol | 4.2.1.10 | D593_RS03365 | -
shikimate dehydrogenase | 3-Dehydroshikimate + proton + Nicotinamide adenine dinucleotide phosphate - reduced <=> Nicotinamide adenine dinucleotide phosphate + Shikimate | cytosol | 1.1.1.25 | D593_RS03370 or WP_009568402.1 | -
shikimate kinase | ATP + Shikimate => ADP + proton + Shikimate 5-phosphate | cytosol | 2.7.1.71 | 1248420.3.665_1.peg | -
3-phosphoshikimate 1-carboxyvinyltransferase | Phosphoenolpyruvate + Shikimate 5-phosphate <=> 5-O-(1-Carboxyvinyl)-3-phosphoshikimate + hydrogenphosphate | cytosol | 2.5.1.19 | 1248420.3.664.peg | -
chorismate synthase | 5-O-(1-Carboxyvinyl)-3-phosphoshikimate => chorismate + hydrogenphosphate | cytosol | 4.2.3.5 | 1248420.3.659.peg | -
chorismate mutase | chorismate => Prephenate | cytosol | 5.4.99.5 | 1248420.3.776_10.peg | -
L-arogenate:2-oxoglutarate aminotransferase | L-Arogenate + Oxaloacetate <=> L-aspartate + Prephenate | cytosol | 2.6.1.57 | 1248420.3.462_21.peg or 1248420.3.6_18.peg or 1248420.3.836_21.peg | -
prephenate dehydratase | proton + Prephenate => Carbon dioxide + Water + keto-phenylpyruvate | cytosol | 4.2.1.51 | 1248420.3.666_13.peg | -
Phenylalanine Transaminase | 2-Oxoglutarate + L-phenylalanine <=> L-glutamate + keto-phenylpyruvate | cytosol | 2.6.1.1, 2.6.1.42, 2.6.1.5, 2.6.1.57, 2.6.1.58, 2.6.1.9 | 1248420.3.462_21.peg or 1248420.3.6_18.peg or 1248420.3.836_21.peg | -
3,4-dihydroxy-L-phenylalanine:oxygen oxidoreductase (deaminating) | 2 L-dopa <=> 2 3-(4-hydroxyphenyl)pyruvate + 2 Ammonium | cytosol | - | WP_009568035.1 | -
L-Phenylalanine Carboxy-Lyase | proton + L-phenylalanine => Carbon dioxide + 2-phenylethanamine | cytosol | 4.1.1.28, 4.1.1.53 | D593_RS03290 or WP_009568391.1 | -

Genes: 1248420.3.776_10.peg, 1248420.3.659.peg, D593_RS07280, WP_009568035.1, D593_RS03375, WP_009568403.1, D593_RS03365, 1248420.3.462_21.peg, 1248420.3.6_18.peg, 1248420.3.836_21.peg, D593_RS03290, WP_009568391.1, 1248420.3.666_13.peg, 1248420.3.664.peg, D593_RS03370, WP_009568402.1, 1248420.3.665_1.peg